Y_pseudotuberculosis (behzadk/ParaGEM): Tyrosine, Tryptophan, and Phenylalanine Metabolism
Organism: an organism or community that the file does not name
20 reactions and 27 genes.
The model file names no subsystems; reactions are grouped by the subsystem or pathway that their identifiers have in BiGG, VMH, KEGG or MetaCyc, so a group may be only a fragment of its pathway.

reaction | equation | compartment | EC | gene rule | PMID
3-deoxy-D-arabino-heptulosonate 7-phosphate synthetase | D-Erythrose 4-phosphate + H2O + Phosphoenolpyruvate => 2-Dehydro-3-deoxy-D-arabino-heptonate 7-phosphate + Phosphate | cytosol | 2.5.1.54 | AJJ57815_1 or AJJ58630_1 or AJJ60531_1 | -
3-dehydroquinate synthase | 2-Dehydro-3-deoxy-D-arabino-heptonate 7-phosphate => 3-Dehydroquinate + Phosphate | cytosol | 4.2.3.4 | AJJ60252_1 | -
3-dehydroquinate dehydratase, irreversible | 3-Dehydroquinate => 3-Dehydroshikimate + H2O | cytosol | 4.2.1.10 | AJJ61093_1 | -
Shikimate dehydrogenase | 3-Dehydroshikimate + H+ + NADPH <=> NADP+ + Shikimate | cytosol | 1.1.1.282 | AJJ59718_1 or AJJ59796_1 | -
Shikimate kinase | ATP + Shikimate => ADP + H+ + Shikimate 5-phosphate | cytosol | 2.7.1.71 | AJJ58052_1 or AJJ60948_1 | -
3-phosphoshikimate 1-carboxyvinyltransferase | Phosphoenolpyruvate + Shikimate 5-phosphate <=> 5-O-(1-Carboxyvinyl)-3-phosphoshikimate + Phosphate | cytosol | 2.5.1.19 | AJJ57467_1 | -
Chorismate synthase | 5-O-(1-Carboxyvinyl)-3-phosphoshikimate => Chorismate + Phosphate | cytosol | 4.2.3.5 | AJJ59423_1 | -
Anthranilate synthase | Chorismate + L-Glutamine => Anthranilate + L-Glutamate + H+ + Pyruvate | cytosol | 4.1.3.27 | AJJ57461_1 and AJJ61041_1 | -
Anthranilate phosphoribosyltransferase | Anthranilate + 5-Phospho-alpha-D-ribose 1-diphosphate => Diphosphate + N-(5-Phospho-D-ribosyl)anthranilate | cytosol | 2.4.2.18 | AJJ57461_1 or AJJ58370_1 or AJJ59799_1 | -
Phosphoribosylanthranilate isomerase (irreversible) | N-(5-Phospho-D-ribosyl)anthranilate => 1-(2-Carboxyphenylamino)-1-deoxy-D-ribulose 5-phosphate | cytosol | 5.3.1.24 | AJJ58554_1 | -
Indole-3-glycerol-phosphate synthase | 1-(2-Carboxyphenylamino)-1-deoxy-D-ribulose 5-phosphate + H+ => C'-(3-Indolyl)-glycerol 3-phosphate + CO2 + H2O | cytosol | 4.1.1.48 | AJJ58554_1 | -
Tryptophan synthase (indoleglycerol phosphate) | C'-(3-Indolyl)-glycerol 3-phosphate + L-Serine => Glyceraldehyde 3-phosphate + H2O + L-Tryptophan | cytosol | 4.2.1.20 | AJJ57580_1 and AJJ58929_1 | -
Tryptophan synthase (indoleglycerol phosphate) | C'-(3-Indolyl)-glycerol 3-phosphate => Glyceraldehyde 3-phosphate + Indole | cytosol | 4.2.1.20 | AJJ57580_1 and AJJ58929_1 | -
Tryptophan synthase (indole) | Indole + L-Serine => H2O + L-Tryptophan | cytosol | 4.2.1.20 | AJJ57580_1 and AJJ58929_1 | -
Phenylalanine transaminase | 2-Oxoglutarate + L-Phenylalanine <=> L-Glutamate + Phenylpyruvate | cytosol | 2.6.1.9 | AJJ57314_1 or AJJ57581_1 or AJJ59413_1 or AJJ59879_1 or AJJ60177_1 or AJJ61022_1 or AJJ61069_1 | -
Tyrosine transaminase | 2-Oxoglutarate + L-Tyrosine <=> 3-(4-Hydroxyphenyl)pyruvate + L-Glutamate | cytosol | 2.6.1.1, 2.6.1.5, 2.6.1.57 | AJJ57314_1 or AJJ57581_1 or AJJ59413_1 or AJJ59879_1 or AJJ61069_1 | -
Chorismate mutase | Chorismate => Prephenate | cytosol | 5.4.99.5 | AJJ57673_1 or AJJ58018_1 | -
Prephenate dehydrogenase | NAD+ + Prephenate => 3-(4-Hydroxyphenyl)pyruvate + CO2 + NADH | cytosol | 1.3.1.12 | AJJ58018_1 | -
Prephenate dehydratase | H+ + Prephenate => CO2 + H2O + Phenylpyruvate | cytosol | 4.2.1.91 | AJJ57673_1 | -
Phospho-L-tyrosine phosphatase (periplasmic) | H2O + Phosphotyrosine => Phosphate + L-Tyrosine | periplasm | - | - | -

Genes: AJJ57461_1, AJJ58370_1, AJJ59799_1, AJJ61041_1, AJJ57673_1, AJJ58018_1, AJJ59423_1, AJJ57815_1, AJJ58630_1, AJJ60531_1, AJJ60252_1, AJJ61093_1, AJJ58554_1, AJJ57314_1, AJJ57581_1, AJJ59413_1, AJJ59879_1, AJJ60177_1, AJJ61022_1, AJJ61069_1, AJJ57467_1, AJJ59718_1, AJJ59796_1, AJJ58052_1, AJJ60948_1, AJJ57580_1, AJJ58929_1